Glycerophospholipid metabolism in Acinetobacter baumannii strain 470.1405
Subsystem of iCN718 strain model 470.1405, a genome-scale metabolic model of Acinetobacter baumannii strain 470.1405. It holds 24 reactions and 29 genes.

- Sn-Glycero-3-phosphocholine + H2O -> Choline C5H14NO + Glycerol 3-phosphate + H+ in the cytosol. Glycerophosphodiester phosphodiesterase (Glycerophosphocholine) (EC 3.1.4.2, 3.1.4.46), encoded by ABAYE0604 or ABAYE0826.
- Glycerol 3-phosphate + NADP+ -> Dihydroxyacetone phosphate + H+ + NADPH in the cytosol. Glycerol-3-phosphate dehydrogenase (NADP) (EC 1.1.1.94), encoded by ABAYE1223.
- Glycerol 3-phosphate + Menaquinone 8 <-> Dihydroxyacetone phosphate + Menaquinol 8 in the cytosol. Glycerol-3-phosphate dehydrogenase (menaquinone-8), encoded by ABAYE0817.
- Glycerol 3-phosphate + Menaquinone 7 C46H64O2 <-> Dihydroxyacetone phosphate + Menaquinol 7 C46H66O2 in the cytosol. Glycerol 3 phosphate dehydrogenase  menaquinone 7, encoded by ABAYE0817.
- Dihydroxyacetone phosphate + H+ + NADH -> Glycerol 3-phosphate + NAD+ in the cytosol. Glycerol 3 phosphate dehydrogenase  NAD (EC 1.1.1.8, 1.1.1.94), encoded by ABAYE1223.
- Glycerol 3-phosphate + Ubiquinone-8 -> Dihydroxyacetone phosphate + Ubiquinol-8 in the cytosol. Glycerol-3-phosphate dehydrogenase (ubiquinone-8), encoded by ABAYE0817.
- CDP-1,2-dihexadecanoylglycerol + Glycerol 3-phosphate <-> CMP C9H12N3O8P + H+ + Phosphatidylglycerophosphate (dihexadecanoyl, n-C16:0) in the cytosol. Phosphatidylglycerol synthase (n-C16:0) (EC 2.7.8.5), encoded by ABAYE3463.
- CDP-1,2-dihexadecanoylglycerol + L-Serine <-> CMP C9H12N3O8P + H+ + Phosphatidylserine (dihexadecanoyl, n-C16:0) in the cytosol. Phosphatidylserine syntase (n-C16:0) (EC 2.7.8.8), encoded by ABAYE0470.
- CDP-1,2-dihexadecanoylglycerol + Phosphatidylglycerol (dihexadecanoyl, n-C16:0) <-> Cardiolipin (tetrahexadecanoyl, n-C16:0) + CMP C9H12N3O8P in the cytosol. CLS, no gene assigned.
- H+ + Phosphatidylserine (dihexadecanoyl, n-C16:0) -> CO2 + Phosphatidylethanolamine (dihexadecanoyl, n-C16:0) in the cytosol. Phosphatidylserine decarboxylase (n-C16:0) (EC 4.1.1.65), encoded by ABAYE0104.
- Phosphatidylethanolamine (dihexadecanoyl, n-C16:0) <-> 2-Acyl-sn-glycero-3-phosphoethanolamine (n-C16:0) + 0.041 Beta hydroxy dodecanoic acid + 0.015 Decanoic acid + 0.048 Dodecanoic acid + 0.017 Heptadecanoic acid + 0.016 Heptadecenoic acid + 0.281 Hexadecanoic acid + 0.192 Hexadecenoic acid + 0.008 Octadecanoic acid + 0.375 Octadecenoic acid + 0.003 Pentadecanoic acid + 0.003 Tetradecanoic acid in the cytosol. PEPHL, encoded by ABAYE1646.
- 0.041 Beta hydroxy dodecanoic acid + 0.015 Decanoyl acyl carrier protein + 0.048 Dodecanoyl-ACP + Glycerol 3-phosphate + 0.017 Heptadecanoyl-ACP + 0.016 Heptadecenoyl-ACP + 0.281 Hexanoyl acyl carrier protein + 0.192 Hexadecenoyl-ACP + 0.008 Octanoyl acyl carrier protein + 0.375 Octadecenoyl-ACP + 0.003 Pentadecanoyl-ACP + 0.003 Tetradecanoyl-ACP <-> 0.958 Acyl carrier protein + 1-acyl-sn-glycerol 3-phosphate in the cytosol. G3POACTF, encoded by ABAYE0397.
- 1-acyl-sn-glycerol 3-phosphate + 0.041 Beta hydroxy dodecanoic acid + 0.015 Decanoyl acyl carrier protein + 0.048 Dodecanoyl-ACP + 0.017 Heptadecanoyl-ACP + 0.016 Heptadecenoyl-ACP + 0.281 Hexanoyl acyl carrier protein + 0.192 Hexadecenoyl-ACP + 0.008 Octanoyl acyl carrier protein + 0.375 Octadecenoyl-ACP + 0.003 Pentadecanoyl-ACP + 0.003 Tetradecanoyl-ACP <-> 0.958 Acyl carrier protein + 0.958 1,2-dihexadecanoyl-sn-glycerol 3-phosphate in the cytosol. AGLPACTF, encoded by ABAYE0497.
- CTP C9H12N3O14P3 + H+ + 1,2-dihexadecanoyl-sn-glycerol 3-phosphate <-> CDP-1,2-dihexadecanoylglycerol + Diphosphate in the cytosol. CDP-diacylglycerol synthetase (n-C16:0) (EC 2.7.7.41), encoded by ABAYE1580.
- Phosphatidylethanolamine (dihexadecanoyl, n-C16:0) <-> 1,2-Diacyl-sn-glycerol (dihexadecanoyl, n-C16:0) + Ethanolamine phosphate in the cytosol. PLCE, encoded by ABAYE1520.
- 1,2-Diacyl-sn-glycerol (dihexadecanoyl, n-C16:0) + ATP C10H12N5O13P3 -> ADP C10H12N5O10P2 + H+ + 1,2-dihexadecanoyl-sn-glycerol 3-phosphate in the cytosol. Diacylglycerol kinase (n-C16:0) (EC 2.7.1.107), encoded by ABAYE0824.
- Phosphatidylcholine(16:0/16:0) <-> 1,2-Diacyl-sn-glycerol (dihexadecanoyl, n-C16:0) + Choline phosphate in the cytosol. PLCC, encoded by ABAYE1520.
- Phosphatidylglycerol (dihexadecanoyl, n-C16:0) <-> 1,2-Diacyl-sn-glycerol (dihexadecanoyl, n-C16:0) + Glycerol 3-phosphate in the cytosol. PLCG, encoded by ABAYE1520.
- Acetyl-CoA + Glycerol 3-phosphate -> 2-acyl-sn-glycerol 3-phosphate + CoA in the cytosol. ACTF, encoded by ABAYE0497 or ABAYE0625 or ABAYE1513 or ABAYE1675 or ABAYE1715 or ABAYE1811 or ABAYE2153 or ABAYE2367 or ABAYE2457 or ABAYE2483 or ABAYE3572 or ABAYE3588 or ABAYE3697.
- Phosphatidylserine (dihexadecanoyl, n-C16:0) -> 2-acyl-sn-glycero-3-phosphoserine + 0.041 Beta hydroxy dodecanoic acid + 0.015 Decanoic acid + 0.048 Dodecanoic acid + 0.017 Heptadecanoic acid + 0.016 Heptadecenoic acid + 0.281 Hexadecanoic acid + 0.192 Hexadecenoic acid + 0.008 Octadecanoic acid + 0.375 Octadecenoic acid + 0.003 Pentadecanoic acid + 0.003 Tetradecanoic acid in the cytosol. PSPHL, encoded by ABAYE1646.
- H2O + Phosphatidylglycerophosphate (dihexadecanoyl, n-C16:0) -> Phosphatidylglycerol (dihexadecanoyl, n-C16:0) + Phosphate in the cytosol. Phosphatidylglycerol phosphate phosphatase (n-C16:0) (EC 3.1.3.27), encoded by ABAYE0749 or ABAYE3269.
- Sn-Glycero-3-phosphoethanolamine + H2O -> Ethanolamine + Glycerol 3-phosphate + H+ in the cytosol. Glycerophosphodiester phosphodiesterase (Glycerophosphoethanolamine) (EC 3.1.4.2, 3.1.4.46), encoded by ABAYE0604 or ABAYE0826.
- Ethanolamine -> Acetaldehyde + Ammonium in the cytosol. Ethanolamine ammonia-lyase (EC 4.3.1.7), encoded by ABAYE1457 and ABAYE1458.
- Phosphatidylcholine(16:0/16:0) -> 2-acyl-sn-glycero-3-phosphatidylcholine + 0.041 Beta hydroxy dodecanoic acid + 0.015 Decanoic acid + 0.048 Dodecanoic acid + 0.017 Heptadecanoic acid + 0.016 Heptadecenoic acid + 0.281 Hexadecanoic acid + 0.192 Hexadecenoic acid + 0.008 Octadecanoic acid + 0.375 Octadecenoic acid + 0.003 Pentadecanoic acid + 0.003 Tetradecanoic acid in the cytosol. PCPHL, encoded by ABAYE1646.